L-glutamate degradation II in an organism or community that the file does not name
Subsystem of output (mishakula-group/BioEMMA_article), a genome-scale metabolic model of an organism or community that the file does not name. It holds 8 reactions and 7 genes.

1. L-Aspartate:2-oxoglutarate aminotransferase (rxn00260_c0), EC 2.6.1.1, 2.6.1.57, 2.6.1.27
   2-Oxoglutarate + L-Aspartate ⇌ L-Glutamate + Oxaloacetate  (cytosol)
   Genes: BJKHBEAE_00475 or BJKHBEAE_01739 or BJKHBEAE_03046
   KEGG R00355; MetaNetX MNXR96079

2. L-Phenylalanine:2-oxoglutarate aminotransferase (rxn00493_c0), EC 2.6.1.1, 2.6.1.57, 2.6.1.27
   2-Oxoglutarate + L-Phenylalanine ⇌ L-Glutamate + Phenylpyruvate  (cytosol)
   Genes: BJKHBEAE_00475 or BJKHBEAE_01739 or BJKHBEAE_03046
   MetaNetX MNXR102631

3. L-Tyrosine:2-oxoglutarate aminotransferase (rxn00527_c0), EC 2.6.1.1, 2.6.1.57, 2.6.1.27
   2-Oxoglutarate + L-Tyrosine ⇌ L-Glutamate + p-hydroxyphenylpyruvate  (cytosol)
   Genes: BJKHBEAE_00475 or BJKHBEAE_01739 or BJKHBEAE_03046
   KEGG R00734; MetaNetX MNXR105000

4. L-Cysteine:2-oxoglutarate aminotransferase (rxn00647_c0), EC 2.6.1.1, 2.6.1.57, 2.6.1.27
   2-Oxoglutarate + L-Cysteine ⇌ L-Glutamate + Mercaptopyruvate  (cytosol)
   Genes: BJKHBEAE_00475 or BJKHBEAE_01739 or BJKHBEAE_03046
   KEGG R00895, R00896; MetaNetX MNXR96990

5. L-Cysteate:2-oxoglutarate aminotransferase (rxn01757_c0), EC 2.6.1.1, 2.6.1.57, 2.6.1.27
   2-Oxoglutarate + L-Cysteate ⇌ L-Glutamate + 3-Sulfopyruvate  (cytosol)
   Genes: BJKHBEAE_00475 or BJKHBEAE_01739 or BJKHBEAE_03046
   KEGG R02433; MetaNetX MNXR95161

6. 3-Sulfino-L-alanine:2-oxoglutarate aminotransferase (rxn01906_c0), EC 2.6.1.1, 2.6.1.57, 2.6.1.27
   2-Oxoglutarate + 3-Sulfinoalanine ⇌ L-Glutamate + 3-Sulfinopyruvate  (cytosol)
   Genes: BJKHBEAE_00475 or BJKHBEAE_01739 or BJKHBEAE_03046
   KEGG R02619; MetaNetX MNXR107620

7. L-erythro-4-Hydroxyglutamate:2-oxoglutarate aminotransferase (rxn15507_c0), EC 2.6.1.1, 2.6.1.57, 2.6.1.27
   2-Oxoglutarate + (2S,4R)-2-amino-4-hydroxypentanedioate ⇌ L-Glutamate + (2R)-2-hydroxy-4-oxopentanedioate  (cytosol)
   Genes: BJKHBEAE_00475 or BJKHBEAE_01739 or BJKHBEAE_03046

8. L-Aspartate ammonia-lyase (rxn00347_c0), EC 4.3.1.1
   L-Aspartate → NH3 + Fumarate  (cytosol)
   Genes: BJKHBEAE_04026 or BJKHBEAE_00221 or BJKHBEAE_00382 or BJKHBEAE_01828
   KEGG R00490; MetaNetX MNXR96099